A KEGG organism pathway
Organism: Thermotoga petrophila RKU-1 (Prokaryotes > Bacteria > Thermotogota > Thermotoga)
Genes are placed on KEGG's reference pathway by orthology. The organism may not use every step.

Reaction sequence 1:
(1) Tetrahydrofolate <=> 5,10-Methylenetetrahydrofolate. 5,10-Methylenetetrahydrofolate + Glycine + H2O <=> Tetrahydrofolate + L-Serine (R00945, EC 2.1.2.1). Catalysed by glycine hydroxymethyltransferase: Tpet_0209.
(2) 5,10-Methylenetetrahydrofolate <=> 5,10-Methenyltetrahydrofolate. 5,10-Methylenetetrahydrofolate + NADP+ <=> 5,10-Methenyltetrahydrofolate + NADPH (R01220, EC 1.5.1.5). Catalysed by methylenetetrahydrofolate dehydrogenase (NADP+) / methenyltetrahydrofolate cyclohydrolase: Tpet_1055.
(3) 5,10-Methenyltetrahydrofolate <=> 10-Formyltetrahydrofolate. 5,10-Methenyltetrahydrofolate + H2O <=> 10-Formyltetrahydrofolate + H+ (R01655, EC 3.5.4.9). Catalysed by methylenetetrahydrofolate dehydrogenase (NADP+) / methenyltetrahydrofolate cyclohydrolase: Tpet_1055.
(4) 10-Formyltetrahydrofolate <=> Tetrahydrofolate. Tetrahydrofolate + Formate + ATP <=> ADP + Orthophosphate + 10-Formyltetrahydrofolate (R00943, EC 6.3.4.3). Catalysed by formate--tetrahydrofolate ligase: Tpet_1054.

Reaction sequence 2 (genes listed for only part of it):
(1) L-Methionine => S-Adenosyl-L-methionine. Orthophosphate + Diphosphate + S-Adenosyl-L-methionine <=> ATP + L-Methionine + H2O (R00177, EC 2.5.1.6). Catalysed by S-adenosylmethionine synthetase: Tpet_1133.
(2) S-Adenosyl-L-methionine => S-Adenosyl-L-homocysteine. Reaction R04858. No gene is listed for this step.
(3) S-Adenosyl-L-homocysteine => L-Homocysteine. S-Adenosyl-L-homocysteine + H2O <=> Adenosine + L-Homocysteine (R00192, EC 3.13.2.1). Catalysed by adenosylhomocysteinase: Tpet_0753.
(4) L-Serine + L-Homocysteine => L-Cystathionine. Reaction R01290. No gene is listed for this step.

Further reactions:
  5-Methyltetrahydrofolate <=> Tetrahydrofolate. 5-Methyltetrahydrofolate + L-Homocysteine <=> Tetrahydrofolate + L-Methionine (R00946, EC 2.1.1.13). Catalysed by 5-methyltetrahydrofolate--homocysteine methyltransferase: Tpet_0656.
  Tetrahydrofolate <=> 5,10-Methylenetetrahydrofolate. [Protein]-S8-aminomethyldihydrolipoyllysine + Tetrahydrofolate <=> Dihydrolipoylprotein + 5,10-Methylenetetrahydrofolate + Ammonia (R04125, EC 2.1.2.10). Catalysed by glycine cleavage system T protein (aminomethyltransferase): Tpet_0713.
  Dihydrofolate <=> Tetrahydrofolate. Tetrahydrofolate + NAD+ <=> Dihydrofolate + NADH + H+ (R00936, EC 1.5.1.3). Catalysed by dihydrofolate reductase: Tpet_1150.
  Dihydrofolate <=> Tetrahydrofolate. Tetrahydrofolate + NADP+ <=> Dihydrofolate + NADPH + H+ (R00939, EC 1.5.1.3). Catalysed by dihydrofolate reductase: Tpet_1150.
  5,10-Methylenetetrahydrofolate <=> Tetrahydrofolate. 5,10-Methylenetetrahydrofolate + dUMP + NADPH + H+ <=> Tetrahydrofolate + dTMP + NADP+ (R06613, EC 2.1.1.148). Catalysed by thymidylate synthase (FAD): Tpet_0471.
  5,10-Methenyltetrahydrofolate => Folinic acid. Folinic acid <=> 5,10-Methenyltetrahydrofolate + H2O (R02300, EC 2.1.2.10). Catalysed by glycine cleavage system T protein (aminomethyltransferase): Tpet_0713.
  Folinic acid => 5,10-Methenyltetrahydrofolate. ATP + Folinic acid + H+ <=> ADP + Orthophosphate + 5,10-Methenyltetrahydrofolate (R02301, EC 6.3.3.2). Catalysed by glutamate formiminotransferase / 5-formyltetrahydrofolate cyclo-ligase: Tpet_0084.
  5,10-Methenyltetrahydrofolate <=> 5-Formiminotetrahydrofolate. 5-Formiminotetrahydrofolate + H+ <=> 5,10-Methenyltetrahydrofolate + Ammonia (R02302, EC 4.3.1.4). Catalysed by formiminotetrahydrofolate cyclodeaminase: Tpet_1232.
  5-Formiminotetrahydrofolate <=> Tetrahydrofolate. 5-Formiminotetrahydrofolate + L-Glutamate <=> Tetrahydrofolate + N-Formimino-L-glutamate (R02287, EC 2.1.2.5). Catalysed by glutamate formiminotransferase / 5-formyltetrahydrofolate cyclo-ligase: Tpet_0084.
  5,10-Methenyltetrahydrofolate => Tetrahydrofolate. 5'-Phosphoribosylglycinamide + 5,10-Methenyltetrahydrofolate + H2O <=> 5'-Phosphoribosyl-N-formylglycinamide + Tetrahydrofolate (R04326, EC 2.1.2.2). Catalysed by phosphoribosylglycinamide formyltransferase 1: Tpet_1523.
  Folinic acid => Tetrahydrofolate. Folinic acid + L-Glutamate <=> Tetrahydrofolate + N-Formyl-L-glutamate (R03189, EC 2.1.2.5). Catalysed by glutamate formiminotransferase / 5-formyltetrahydrofolate cyclo-ligase: Tpet_0084.
  10-Formyltetrahydrofolate <=> Tetrahydrofolate. 10-Formyltetrahydrofolate + 5'-Phosphoribosylglycinamide <=> Tetrahydrofolate + 5'-Phosphoribosyl-N-formylglycinamide (R04325, EC 2.1.2.2). Catalysed by phosphoribosylglycinamide formyltransferase 1: Tpet_1523.
  10-Formyltetrahydrofolate <=> Tetrahydrofolate. 10-Formyltetrahydrofolate + 1-(5'-Phosphoribosyl)-5-amino-4-imidazolecarboxamide <=> Tetrahydrofolate + 1-(5'-Phosphoribosyl)-5-formamido-4-imidazolecarboxamide (R04560, EC 2.1.2.3). Catalysed by phosphoribosylaminoimidazolecarboxamide formyltransferase / IMP cyclohydrolase: Tpet_1522.
  Folate => Tetrahydrofolate. Tetrahydrofolate + 2 NAD+ <=> Folate + 2 NADH + 2 H+ (R00937, EC 1.5.1.3). Catalysed by dihydrofolate reductase: Tpet_1150.
  Folate => Tetrahydrofolate. Tetrahydrofolate + 2 NADP+ <=> Folate + 2 NADPH + 2 H+ (R00940, EC 1.5.1.3). Catalysed by dihydrofolate reductase: Tpet_1150.
  Folate <=> Dihydrofolate. Dihydrofolate + NAD+ <=> Folate + NADH + H+ (R02235, EC 1.5.1.3). Catalysed by dihydrofolate reductase: Tpet_1150.
  Folate <=> Dihydrofolate. Dihydrofolate + NADP+ <=> Folate + NADPH + H+ (R02236, EC 1.5.1.3). Catalysed by dihydrofolate reductase: Tpet_1150.

Other genes on the map:
  Tpet_0711: glycine dehydrogenase (decarboxylating) alpha subunit [K00282; EC 1.4.4.2]
  Tpet_0710: glycine dehydrogenase (decarboxylating) beta subunit [K00283; EC 1.4.4.2]
  Tpet_0532: dihydrolipoamide dehydrogenase [K00382; EC 1.8.1.4]
  Tpet_0712: glycine cleavage system H protein [K02437]

The pathway described above: One carbon pool by folate - Thermotoga petrophila RKU-1
KEGG pathway tpt00670
Class: Metabolism > Metabolism of cofactors and vitamins

Modules complete in this genome:
  C1-unit interconversion, prokaryotes (M00140)
  Glycine cleavage system (M00621)
